AGORA2 Staphylococcus epidermidis VCU028: Fatty acid synthesis
Organism: Staphylococcus epidermidis VCU028
120 reactions and 13 genes.

- 2-methylpropionyl-ACP,isobutyryl-ACP + H+ + Malonyl-[acyl-carrier protein] -> 4-methyl-3-oxo-pentanoyl-ACP + acyl carrier protein + CO2 in the cytosol. 2-methylpropionyl-ACPmalonyl-[acyl-carrier-protein] C-acyltransferase (decarboxylating) (EC 2.3.1.41), encoded by SEVCU028_RS10780 and SEVCU028_RS10775. MetaNetX MNXR47568.
- 4-methyl-3-oxo-pentanoyl-ACP + H+ + NADPH <-> 4-methyl-3-hydroxy-pentanoyl-ACP + NADP+ in the cytosol. 4-methyl-3-oxo-pentanoyl-ACPNADP+ oxidoreductase (EC 1.1.1.100), encoded by SEVCU028_RS03335 or SEVCU028_RS06965. MetaNetX MNXR27684.
- 3-methylbutanoyl-ACP,isovaleryl-ACP + H+ + Malonyl-[acyl-carrier protein] -> 5-methyl-3-oxo-hexanoyl-ACP + acyl carrier protein + CO2 in the cytosol. 3-methylbutanoyl-ACPmalonyl-[acyl-carrier-protein] C-acyltransferase (decarboxylating) (EC 2.3.1.41), encoded by SEVCU028_RS10780 and SEVCU028_RS10775. MetaNetX MNXR47561.
- 5-methyl-3-oxo-hexanoyl-ACP + H+ + NADPH <-> 5-methyl-3-hydroxy-hexanoyl-ACP + NADP+ in the cytosol. 5-methyl-3-oxo-hexanoyl-ACPNADP+ oxidoreductase (EC 1.1.1.100), encoded by SEVCU028_RS06965 or SEVCU028_RS03335. MetaNetX MNXR27659.
- 5-methyl-3-hydroxy-hexanoyl-ACP -> 5-methyl-trans-hex-2-enoyl-ACP + H2O in the cytosol. 5-methyl-3-hydroxy-hexanoyl-ACP hydro-lyase (EC 4.2.1.59), no gene assigned. MetaNetX MNXR27660.
- 5-methyl-trans-hex-2-enoyl-ACP + H+ + NADH -> 5-methyl-hexanoyl-ACP + NAD+ in the cytosol. 5-methyl-trans-hex-2-enoyl-ACPNAD+ oxidoreductase (A-specific) (EC 1.3.1.9), encoded by SEVCU028_RS01100. MetaNetX MNXR27713.
- 5-methyl-hexanoyl-ACP + H+ + Malonyl-[acyl-carrier protein] -> 7-methyl-3-oxo-octanoyl-ACP + acyl carrier protein + CO2 in the cytosol. 5-methyl-hexanoyl-ACPmalonyl-[acyl-carrier-protein] C-acyltransferase (decarboxylating) (EC 2.3.1.41), encoded by SEVCU028_RS10780 and SEVCU028_RS10775. MetaNetX MNXR47562.
- 7-methyl-3-oxo-octanoyl-ACP + H+ + NADPH <-> 7-methyl-3-hydroxy-octanoyl-ACP + NADP+ in the cytosol. 7-methyl-3-oxo-octanoyl-ACPNADP+ oxidoreductase (EC 1.1.1.100), encoded by SEVCU028_RS03335 or SEVCU028_RS06965. MetaNetX MNXR27663.
- 7-methyl-3-hydroxy-octanoyl-ACP -> 7-methyl-trans-oct-2-enoyl-ACP + H2O in the cytosol. 7-methyl-3-hydroxy-octanoyl-ACP hydro-lyase (EC 4.2.1.59), no gene assigned. MetaNetX MNXR27664.
- 7-methyl-trans-oct-2-enoyl-ACP + H+ + NADH -> 7-methyl-octanoyl-ACP + NAD+ in the cytosol. 7-methyl-trans-oct-2-enoyl-ACPNAD+ oxidoreductase (A-specific) (EC 1.3.1.9), encoded by SEVCU028_RS01100. MetaNetX MNXR27714.
- 7-methyl-octanoyl-ACP + H+ + Malonyl-[acyl-carrier protein] -> 9-methyl-3-oxo-decanoyl-ACP + acyl carrier protein + CO2 in the cytosol. 7-methyl-octanoyl-ACPmalonyl-[acyl-carrier-protein] C-acyltransferase (decarboxylating) (EC 2.3.1.41), encoded by SEVCU028_RS10775 and SEVCU028_RS10780. MetaNetX MNXR47563.
- 9-methyl-3-oxo-decanoyl-ACP + H+ + NADPH <-> 9-methyl-3-hydroxy-decanoyl-ACP + NADP+ in the cytosol. 9-methyl-3-oxo-decanoyl-ACPNADP+ oxidoreductase (EC 1.1.1.100), encoded by SEVCU028_RS03335 or SEVCU028_RS06965. MetaNetX MNXR27667.
- 9-methyl-3-hydroxy-decanoyl-ACP -> 9-methyl-trans-dec-2-enoyl-ACP + H2O in the cytosol. 9-methyl-3-hydroxy-decanoyl-ACP hydro-lyase (EC 4.2.1.59), no gene assigned. MetaNetX MNXR27668.
- 9-methyl-trans-dec-2-enoyl-ACP + H+ + NADH -> 9-methyl-decanoyl-ACP + NAD+ in the cytosol. 9-methyl-trans-dec-2-enoyl-ACPNAD+ oxidoreductase (A-specific) (EC 1.3.1.9), encoded by SEVCU028_RS01100. MetaNetX MNXR27715.
- 9-methyl-decanoyl-ACP + H+ + Malonyl-[acyl-carrier protein] -> 11-methyl-3-oxo-dodecanoyl-ACP + acyl carrier protein + CO2 in the cytosol. 9-methyl-decanoyl-ACPmalonyl-[acyl-carrier-protein] C-acyltransferase (decarboxylating) (EC 2.3.1.41), encoded by SEVCU028_RS10780 and SEVCU028_RS10775. MetaNetX MNXR47564.
- 11-methyl-3-oxo-dodecanoyl-ACP + H+ + NADPH <-> 11-methyl-3-hydroxy-dodecanoyl-ACP + NADP+ in the cytosol. 11-methyl-3-oxo-dodecanoyl-ACPNADP+ oxidoreductase (EC 1.1.1.100), encoded by SEVCU028_RS03335 or SEVCU028_RS06965. MetaNetX MNXR27671.
- 11-methyl-3-hydroxy-dodecanoyl-ACP -> 11-methyl-trans-dodec-2-enoyl-ACP + H2O in the cytosol. 11-methyl-3-hydroxy-dodecanoyl-ACP hydro-lyase (EC 4.2.1.59), no gene assigned. MetaNetX MNXR27672.
- 11-methyl-trans-dodec-2-enoyl-ACP + H+ + NADH -> 11-methyl-dodecanoyl-ACP + NAD+ in the cytosol. 11-methyl-trans-dodec-2-enoyl-ACPNAD+ oxidoreductase (A-specific) (EC 1.3.1.9), encoded by SEVCU028_RS01100. MetaNetX MNXR27716.
- 11-methyl-dodecanoyl-ACP + H+ + Malonyl-[acyl-carrier protein] -> 13-methyl-3-oxo-tetra-decanoyl-ACP + acyl carrier protein + CO2 in the cytosol. 11-methyl-dodecanoyl-ACPmalonyl-[acyl-carrier-protein] C-acyltransferase (decarboxylating) (EC 2.3.1.41), encoded by SEVCU028_RS10775 and SEVCU028_RS10780. MetaNetX MNXR47565.
- 13-methyl-3-oxo-tetra-decanoyl-ACP + H+ + NADPH <-> 13-methyl-3-hydroxy-tetra-decanoyl-ACP + NADP+ in the cytosol. 13-methyl-3-oxo-tetra-decanoyl-ACPNADP+ oxidoreductase (EC 1.1.1.100), encoded by SEVCU028_RS06965 or SEVCU028_RS03335. MetaNetX MNXR27675.
- 13-methyl-3-hydroxy-tetra-decanoyl-ACP -> 13-methyl-trans-tetra-dec-2-enoyl-ACP + H2O in the cytosol. 13-methyl-3-hydroxy-tetra-decanoyl-ACP hydro-lyase (EC 4.2.1.59), no gene assigned. MetaNetX MNXR27676.
- 13-methyl-trans-tetra-dec-2-enoyl-ACP + H+ + NADH -> 13-methyl-tetra-decanoyl-ACP + NAD+ in the cytosol. 13-methyl-trans-tetra-dec-2-enoyl-ACPNAD+ oxidoreductase (A-specific) (EC 1.3.1.9), encoded by SEVCU028_RS01100. MetaNetX MNXR27717.
- 13-methyl-tetra-decanoyl-ACP + H+ + Malonyl-[acyl-carrier protein] -> 15-methyl-3-oxo-hexa-decanoyl-ACP + acyl carrier protein + CO2 in the cytosol. 13-methyl-tetra-decanoyl-ACPmalonyl-[acyl-carrier-protein] C-acyltransferase (decarboxylating) (EC 2.3.1.41), encoded by SEVCU028_RS10775 and SEVCU028_RS10780. MetaNetX MNXR47566.
- 15-methyl-3-oxo-hexa-decanoyl-ACP + H+ + NADPH <-> 15-methyl-3-hydroxy-hexa-decanoyl-ACP + NADP+ in the cytosol. 15-methyl-3-oxo-hexa-decanoyl-ACPNADP+ oxidoreductase (EC 1.1.1.100), encoded by SEVCU028_RS03335 or SEVCU028_RS06965. MetaNetX MNXR27679.
- 15-methyl-3-hydroxy-hexa-decanoyl-ACP -> 15-methyl-trans-hexa-dec-2-enoyl-ACP + H2O in the cytosol. 15-methyl-3-hydroxy-hexa-decanoyl-ACP hydro-lyase (EC 4.2.1.59), no gene assigned. MetaNetX MNXR27680.
- 15-methyl-trans-hexa-dec-2-enoyl-ACP + H+ + NADH -> 15-methyl-hexa-decanoyl-ACP + NAD+ in the cytosol. 15-methyl-trans-hexa-dec-2-enoyl-ACPNAD+ oxidoreductase (A-specific) (EC 1.3.1.9), encoded by SEVCU028_RS01100. MetaNetX MNXR27718.
- 2-methylbutanoyl-ACP,2-methylbutyryl-ACP + H+ + Malonyl-[acyl-carrier protein] -> 4-methyl-3-oxo-hexanoyl-ACP + acyl carrier protein + CO2 in the cytosol. 4-methyl-3-oxo-hexanoyl-ACPmalonyl-[acyl-carrier-protein] C-acyltransferase (decarboxylating) (EC 2.3.1.41), encoded by SEVCU028_RS10780 and SEVCU028_RS10775. MetaNetX MNXR47554.
- 4-methyl-3-oxo-hexanoyl-ACP + H+ + NADPH <-> 4-methyl-3-hydroxy-hexanoyl-ACP + NADP+ in the cytosol. 4-methyl-3-oxo-hexanoyl-ACPNADP+ oxidoreductase (EC 1.1.1.100), encoded by SEVCU028_RS06965 or SEVCU028_RS03335. MetaNetX MNXR27634.
- 4-methyl-3-hydroxy-hexanoyl-ACP -> 4-methyl-trans-hex-2-enoyl-ACP + H2O in the cytosol. 4-methyl-3-hydroxy-hexanoyl-ACP hydro-lyase (EC 4.2.1.59), no gene assigned. MetaNetX MNXR27635.
- 4-methyl-trans-hex-2-enoyl-ACP + H+ + NADH -> 4-methyl-hexanoyl-ACP + NAD+ in the cytosol. 4-methyl-trans-hex-2-enoyl-ACPNAD+ oxidoreductase (A-specific) (EC 1.3.1.9), encoded by SEVCU028_RS01100. MetaNetX MNXR27707.
- 4-methyl-hexanoyl-ACP + H+ + Malonyl-[acyl-carrier protein] -> 6-methyl-3-oxo-octanoyl-ACP + acyl carrier protein + CO2 in the cytosol. 4-methyl-hexanoyl-ACPmalonyl-[acyl-carrier-protein] C-acyltransferase (decarboxylating) (EC 2.3.1.41), encoded by SEVCU028_RS10775 and SEVCU028_RS10780. MetaNetX MNXR47555.
- 6-methyl-3-oxo-octanoyl-ACP + H+ + NADPH <-> 6-methyl-3-hydroxy-octanoyl-ACP + NADP+ in the cytosol. 6-methyl-3-oxo-octanoyl-ACPNADP+ oxidoreductase (EC 1.1.1.100), encoded by SEVCU028_RS06965 or SEVCU028_RS03335. MetaNetX MNXR27638.
- 6-methyl-3-hydroxy-octanoyl-ACP -> 6-methyl-trans-oct-2-enoyl-ACP + H2O in the cytosol. 6-methyl-3-hydroxy-octanoyl-ACP hydro-lyase (EC 4.2.1.59), no gene assigned. MetaNetX MNXR27639.
- 6-methyl-trans-oct-2-enoyl-ACP + H+ + NADH -> 6-methyl-octanoyl-ACP + NAD+ in the cytosol. 6-methyl-trans-oct-2-enoyl-ACPNAD+ oxidoreductase (A-specific) (EC 1.3.1.9), encoded by SEVCU028_RS01100. MetaNetX MNXR27708.
- 6-methyl-octanoyl-ACP + H+ + Malonyl-[acyl-carrier protein] -> 8-methyl-3-oxo-decanoyl-ACP + acyl carrier protein + CO2 in the cytosol. 6-methyl-octanoyl-ACPmalonyl-[acyl-carrier-protein] C-acyltransferase (decarboxylating) (EC 2.3.1.41), encoded by SEVCU028_RS10780 and SEVCU028_RS10775. MetaNetX MNXR47556.
- 8-methyl-3-oxo-decanoyl-ACP + H+ + NADPH <-> 8-methyl-3-hydroxy-decanoyl-ACP + NADP+ in the cytosol. 8-methyl-3-oxo-decanoyl-ACPNADP+ oxidoreductase (EC 1.1.1.100), encoded by SEVCU028_RS06965 or SEVCU028_RS03335. MetaNetX MNXR27642.
- 8-methyl-3-hydroxy-decanoyl-ACP -> 8-methyl-trans-dec-2-enoyl-ACP + H2O in the cytosol. 8-methyl-3-hydroxy-decanoyl-ACP hydro-lyase (EC 4.2.1.59), no gene assigned. MetaNetX MNXR27643.
- 8-methyl-trans-dec-2-enoyl-ACP + H+ + NADH -> 8-methyl-decanoyl-ACP + NAD+ in the cytosol. 8-methyl-trans-dec-2-enoyl-ACPNAD+ oxidoreductase (A-specific) (EC 1.3.1.9), encoded by SEVCU028_RS01100. MetaNetX MNXR27709.
- 8-methyl-decanoyl-ACP + H+ + Malonyl-[acyl-carrier protein] -> 10-methyl-3-oxo-dodecanoyl-ACP + acyl carrier protein + CO2 in the cytosol. 8-methyl-decanoyl-ACPmalonyl-[acyl-carrier-protein] C-acyltransferase (decarboxylating) (EC 2.3.1.41), encoded by SEVCU028_RS10780 and SEVCU028_RS10775. MetaNetX MNXR47557.
- 10-methyl-3-oxo-dodecanoyl-ACP + H+ + NADPH <-> 10-methyl-3-hydroxy-dodecanoyl-ACP + NADP+ in the cytosol. 10-methyl-3-oxo-dodecanoyl-ACPNADP+ oxidoreductase (EC 1.1.1.100), encoded by SEVCU028_RS03335 or SEVCU028_RS06965. MetaNetX MNXR27646.
- 10-methyl-3-hydroxy-dodecanoyl-ACP -> 10-methyl-trans-dodec-2-enoyl-ACP + H2O in the cytosol. 10-methyl-3-hydroxy-dodecanoyl-ACP hydro-lyase (EC 4.2.1.59), no gene assigned. MetaNetX MNXR27647.
- 10-methyl-trans-dodec-2-enoyl-ACP + H+ + NADH -> 10-methyl-dodecanoyl-ACP + NAD+ in the cytosol. 10-methyl-trans-dodec-2-enoyl-ACPNAD+ oxidoreductase (A-specific) (EC 1.3.1.9), encoded by SEVCU028_RS01100. MetaNetX MNXR27710.
- 10-methyl-dodecanoyl-ACP + H+ + Malonyl-[acyl-carrier protein] -> 12-methyl-3-oxo-tetra-decanoyl-ACP + acyl carrier protein + CO2 in the cytosol. 10-methyl-dodecanoyl-ACPmalonyl-[acyl-carrier-protein] C-acyltransferase (decarboxylating) (EC 2.3.1.41), encoded by SEVCU028_RS10780 and SEVCU028_RS10775. MetaNetX MNXR47558.
- 12-methyl-3-oxo-tetra-decanoyl-ACP + H+ + NADPH <-> 12-methyl-3-hydroxy-tetra-decanoyl-ACP + NADP+ in the cytosol. 12-methyl-3-oxo-tetra-decanoyl-ACPNADP+ oxidoreductase (EC 1.1.1.100), encoded by SEVCU028_RS06965 or SEVCU028_RS03335. MetaNetX MNXR27650.
- 12-methyl-3-hydroxy-tetra-decanoyl-ACP -> 12-methyl-trans-tetra-dec-2-enoyl-ACP + H2O in the cytosol. 12-methyl-3-hydroxy-tetra-decanoyl-ACP hydro-lyase (EC 4.2.1.59), no gene assigned. MetaNetX MNXR27651.
- 12-methyl-trans-tetra-dec-2-enoyl-ACP + H+ + NADH -> 12-methyl-tetra-decanoyl-ACP + NAD+ in the cytosol. 12-methyl-trans-tetra-dec-2-enoyl-ACPNAD+ oxidoreductase (A-specific) (EC 1.3.1.9), encoded by SEVCU028_RS01100. MetaNetX MNXR27711.
- 12-methyl-tetra-decanoyl-ACP + H+ + Malonyl-[acyl-carrier protein] -> 14-methyl-3-oxo-hexa-decanoyl-ACP + acyl carrier protein + CO2 in the cytosol. 12-methyl-tetra-decanoyl-ACPmalonyl-[acyl-carrier-protein] C-acyltransferase (decarboxylating) (EC 2.3.1.41), encoded by SEVCU028_RS10780 and SEVCU028_RS10775. MetaNetX MNXR47559.
- 14-methyl-3-oxo-hexa-decanoyl-ACP + H+ + NADPH <-> 14-methyl-3-hydroxy-hexa-decanoyl-ACP + NADP+ in the cytosol. 14-methyl-3-oxo-hexa-decanoyl-ACPNADP+ oxidoreductase (EC 1.1.1.100), encoded by SEVCU028_RS06965 or SEVCU028_RS03335. MetaNetX MNXR27654.
- 14-methyl-3-hydroxy-hexa-decanoyl-ACP -> 14-methyl-trans-hexa-dec-2-enoyl-ACP + H2O in the cytosol. 14-methyl-3-hydroxy-hexa-decanoyl-ACP hydro-lyase (EC 4.2.1.59), no gene assigned. MetaNetX MNXR27655.
- 14-methyl-trans-hexa-dec-2-enoyl-ACP + H+ + NADH -> 14-methyl-hexa-decanoyl-ACP + NAD+ in the cytosol. 14-methyl-trans-hexa-dec-2-enoyl-ACPNAD+ oxidoreductase (A-specific) (EC 1.3.1.9), encoded by SEVCU028_RS01100. MetaNetX MNXR27712.
- 10-methyl-trans-undec-2-enoyl-ACP + H+ + NADH -> 10-methyl-undecanoyl-ACP + NAD+ in the cytosol. 10-methyl-trans-undec-2-enoyl-ACPNAD+ oxidoreductase (A-specific) (EC 1.3.1.9), encoded by SEVCU028_RS01100. MetaNetX MNXR27722.
- 10-methyl-undecanoyl-ACP + H+ + Malonyl-[acyl-carrier protein] -> 12-methyl-3-oxo-tridecanoyl-ACP + acyl carrier protein + CO2 in the cytosol. 10-methyl-undecanoyl-ACPmalonyl-[acyl-carrier-protein] C-acyltransferase (decarboxylating) (EC 2.3.1.41), encoded by SEVCU028_RS10780 and SEVCU028_RS10775. MetaNetX MNXR47572.
- 12-methyl-3-oxo-tridecanoyl-ACP + H+ + NADPH <-> 12-methyl-3-hydroxy-tridecanoyl-ACP + NADP+ in the cytosol. 12-methyl-3-oxo-tridecanoyl-ACPNADP+ oxidoreductase (EC 1.1.1.100), encoded by SEVCU028_RS03335 or SEVCU028_RS06965. MetaNetX MNXR27700.
- 12-methyl-trans-tridec-2-enoyl-ACP + H+ + NADH -> 12-methyl-tridecanoyl-ACP + NAD+ in the cytosol. 12-methyl-trans-tridec-2-enoyl-ACPNAD+ oxidoreductase (A-specific) (EC 1.3.1.9), encoded by SEVCU028_RS01100. MetaNetX MNXR27723.
- 12-methyl-tridecanoyl-ACP + H+ + Malonyl-[acyl-carrier protein] -> 14-methyl-3-oxo-pentadecanoyl-ACP + acyl carrier protein + CO2 in the cytosol. 12-methyl-tridecanoyl-ACPmalonyl-[acyl-carrier-protein] C-acyltransferase (decarboxylating) (EC 2.3.1.41), encoded by SEVCU028_RS10780 and SEVCU028_RS10775. MetaNetX MNXR47573.
- 14-methyl-3-oxo-pentadecanoyl-ACP + H+ + NADPH <-> 14-methyl-3-hydroxy-pentadecanoyl-ACP + NADP+ in the cytosol. 14-methyl-3-oxo-pentadecanoyl-ACPNADP+ oxidoreductase (EC 1.1.1.100), encoded by SEVCU028_RS06965 or SEVCU028_RS03335. MetaNetX MNXR27704.
- 14-methyl-trans-pentadec-2-enoyl-ACP + H+ + NADH -> 14-methyl-pentadecanoyl-ACP + NAD+ in the cytosol. 14-methyl-trans-pentadec-2-enoyl-ACPNAD+ oxidoreductase (A-specific) (EC 1.3.1.9), encoded by SEVCU028_RS01100. MetaNetX MNXR27724.
- 4-methyl-trans-pent-2-enoyl-ACP + H+ + NADH -> 4-methyl-pentanoyl-ACP + NAD+ in the cytosol. 4-methyl-trans-pent-2-enoyl-ACPNAD+ oxidoreductase (A-specific) (EC 1.3.1.9), encoded by SEVCU028_RS01100. MetaNetX MNXR27719.
- 4-methyl-pentanoyl-ACP + H+ + Malonyl-[acyl-carrier protein] -> 6-methyl-3-oxo-heptanoyl-ACP + acyl carrier protein + CO2 in the cytosol. 4-methyl-pentanoyl-ACPmalonyl-[acyl-carrier-protein] C-acyltransferase (decarboxylating) (EC 2.3.1.41), encoded by SEVCU028_RS10780 and SEVCU028_RS10775. MetaNetX MNXR47569.
- 6-methyl-3-oxo-heptanoyl-ACP + H+ + NADPH <-> 6-methyl-3-hydroxy-heptanoyl-ACP + NADP+ in the cytosol. 6-methyl-3-oxo-heptanoyl-ACPNADP+ oxidoreductase (EC 1.1.1.100), encoded by SEVCU028_RS06965 or SEVCU028_RS03335. MetaNetX MNXR27688.
- 6-methyl-trans-hept-2-enoyl-ACP + H+ + NADH -> 6-methyl-heptanoyl-ACP + NAD+ in the cytosol. 6-methyl-trans-hept-2-enoyl-ACPNAD+ oxidoreductase (A-specific) (EC 1.3.1.9), encoded by SEVCU028_RS01100. MetaNetX MNXR27720.
- 6-methyl-heptanoyl-ACP + H+ + Malonyl-[acyl-carrier protein] -> 8-methyl-3-oxo-nonanoyl-ACP + acyl carrier protein + CO2 in the cytosol. 6-methyl-heptanoyl-ACPmalonyl-[acyl-carrier-protein] C-acyltransferase (decarboxylating) (EC 2.3.1.41), encoded by SEVCU028_RS10780 and SEVCU028_RS10775. MetaNetX MNXR47570.
- 8-methyl-3-oxo-nonanoyl-ACP + H+ + NADPH <-> 8-methyl-3-hydroxy-nonanoyl-ACP + NADP+ in the cytosol. 8-methyl-3-oxo-nonanoyl-ACPNADP+ oxidoreductase (EC 1.1.1.100), encoded by SEVCU028_RS03335 or SEVCU028_RS06965. MetaNetX MNXR27692.
- 8-methyl-trans-non-2-enoyl-ACP + H+ + NADH -> 8-methyl-nonanoyl-ACP + NAD+ in the cytosol. 8-methyl-trans-non-2-enoyl-ACPNAD+ oxidoreductase (A-specific) (EC 1.3.1.9), encoded by SEVCU028_RS01100. MetaNetX MNXR27721.
- 8-methyl-nonanoyl-ACP + H+ + Malonyl-[acyl-carrier protein] -> 10-methyl-3-oxo-undecanoyl-ACP + acyl carrier protein + CO2 in the cytosol. 8-methyl-nonanoyl-ACPmalonyl-[acyl-carrier-protein] C-acyltransferase (decarboxylating) (EC 2.3.1.41), encoded by SEVCU028_RS10775 and SEVCU028_RS10780. MetaNetX MNXR47571.
- 10-methyl-3-oxo-undecanoyl-ACP + H+ + NADPH <-> 10-methyl-3-hydroxy-undecanoyl-ACP + NADP+ in the cytosol. 10-methyl-3-oxo-undecanoyl-ACPNADP+ oxidoreductase (EC 1.1.1.100), encoded by SEVCU028_RS03335 or SEVCU028_RS06965. MetaNetX MNXR27696.
- (R)-3-hydroxybutanoyl-CoA(4-) <-> crotonoyl-CoA(4-) + H2O in the cytosol. 3-hydroxyacyl-CoA ((R)-3-hydroxybutanoyl-CoA) (EC 4.2.1.55), encoded by SEVCU028_RS00185. MetaNetX MNXR154.
- ATP + CoA + tetradecanoate (n-C14:0) -> AMP + Diphosphate + Tetradecanoyl-CoA (n-C14:0CoA) in the cytosol. Fatty-Acid- Coenzyme A Ligase (Tetradecanoate) (EC 6.2.1.3), encoded by SEVCU028_RS00285 or WP_002468926.1 or SEVCU028_RS06345.
- ATP + CoA + Hexadecanoate (n-C16:0) -> AMP + Palmitoyl-CoA (n-C16:0CoA) + Diphosphate in the cytosol. C160 Fatty Acid Activation (EC 6.2.1.3), encoded by WP_002468926.1 or SEVCU028_RS00285 or SEVCU028_RS06345.
- ATP + CoA + Hexadecenoate (n-C16:1) <-> AMP + Hexadecenoyl-CoA (n-C16:1CoA) + Diphosphate in the cytosol. Fatty-Acid- Coenzyme A Ligase (Hexadecenoate), encoded by SEVCU028_RS06345 or WP_002468926.1 or SEVCU028_RS00285. MetaNetX MNXR99156.
- ATP + CoA + octadecanoate (n-C18:0) -> AMP + Diphosphate + Stearoyl-CoA (n-C18:0CoA) in the cytosol. C180 Fatty Acid Activation (EC 6.2.1.3), encoded by WP_002468926.1 or SEVCU028_RS00285 or SEVCU028_RS06345.
- ATP + CoA + octadecenoate (n-C18:1) -> AMP + Octadecenoyl-CoA (n-C18:1CoA) + Diphosphate in the cytosol. C181 Fatty Acid Activation (EC 6.2.1.3), encoded by WP_002468926.1 or SEVCU028_RS00285 or SEVCU028_RS06345.
- ATP + CoA + Fatty acid (Anteiso-C15:0) <-> fa4coa,Anteiso-C15:0 CoA Anteisopentadecanoyl-CoA + AMP + Diphosphate in the cytosol. fatty-acid--CoA ligase (ANTEISO15) (EC 6.2.1.3), encoded by SEVCU028_RS06345 or WP_002468926.1 or SEVCU028_RS00285. MetaNetX MNXR27602.
- ATP + CoA + Fatty acid (Anteiso-C17:0) <-> fa12coa,Anteiso-C17:0 CoA Anteisoheptadecanoyl-CoA + AMP + Diphosphate in the cytosol. fatty-acid--CoA ligase (ANTEISO17) (EC 6.2.1.3), encoded by WP_002468926.1 or SEVCU028_RS06345 or SEVCU028_RS00285. MetaNetX MNXR27605.
- ATP + CoA + Fatty acid (Iso-C14:0) <-> AMP + fa1coa,Iso-C14:0 CoA Isotetradecanoyl-CoA + Diphosphate in the cytosol. fatty-acid--CoA ligase (ISO14) (EC 6.2.1.3), encoded by SEVCU028_RS00285 or WP_002468926.1 or SEVCU028_RS06345. MetaNetX MNXR27601.
- ATP + CoA + Fatty acid (Iso-C15:0) <-> AMP + fa3coa,Iso-C15:0 CoA Isopentadecanoyl-CoA + Diphosphate in the cytosol. fatty-acid--CoA ligase (ISO15) (EC 6.2.1.3), encoded by WP_002468926.1 or SEVCU028_RS00285 or SEVCU028_RS06345. MetaNetX MNXR27603.
- ATP + CoA + Fatty acid (iso-C16:0) <-> AMP + fa6coa,Iso-C16:0 CoA Isohexadecanoyl-CoA + Diphosphate in the cytosol. fatty-acid--CoA ligase (ISO16) (EC 6.2.1.3), encoded by SEVCU028_RS00285 or WP_002468926.1 or SEVCU028_RS06345. MetaNetX MNXR27604.
- ATP + CoA + Fatty acid (Iso-C17:0) <-> AMP + fa11coa, Iso-C17:0 CoA Isoheptadecanoyl-CoA + Diphosphate in the cytosol. fatty-acid--CoA ligase (ISO17) (EC 6.2.1.3), encoded by WP_002468926.1 or SEVCU028_RS00285 or SEVCU028_RS06345. MetaNetX MNXR27606.
- Acetoacetyl-CoA + H+ + NADH <-> (S)-3-hydroxybutanoyl-CoA(4-) + NAD+ in the cytosol. 3-hydroxyacyl-CoA dehydrogenase (acetoacetyl-CoA) (EC 1.1.1.35), encoded by ((SEVCU028_RS01610 or SEVCU028_RS00180 or EQW00_RS03020) and unknown gene) or (SEVCU028_RS01610 or SEVCU028_RS00180 or EQW00_RS03020). MetaNetX MNXR2899.
- 3-Oxohexanoyl-CoA + H+ + NADH <-> (S)-3-Hydroxyhexanoyl-CoA + NAD+ in the cytosol. 3-hydroxyacyl-CoA dehydrogenase (3-oxohexanoyl-CoA) (EC 1.1.1.35), encoded by ((SEVCU028_RS01610 or SEVCU028_RS00180 or EQW00_RS03020) and unknown gene) or (EQW00_RS03020 or SEVCU028_RS00180 or SEVCU028_RS01610). MetaNetX MNXR2901.
- 3-Oxooctanoyl-CoA + H+ + NADH <-> (S)-3-Hydroxyoctanoyl-CoA + NAD+ in the cytosol. 3-hydroxyacyl-CoA dehydrogenase (3-oxooctanoyl-CoA) (EC 1.1.1.35), encoded by ((SEVCU028_RS01610 or SEVCU028_RS00180 or EQW00_RS03020) and unknown gene) or (SEVCU028_RS01610 or EQW00_RS03020 or SEVCU028_RS00180). MetaNetX MNXR2902.
- 3-Oxodecanoyl-CoA + H+ + NADH <-> (S)-3-Hydroxydecanoyl-CoA + NAD+ in the cytosol. 3-hydroxyacyl-CoA dehydrogenase (3-oxodecanoyl-CoA) (EC 1.1.1.35), encoded by (unknown gene and (SEVCU028_RS01610 or SEVCU028_RS00180 or EQW00_RS03020)) or (SEVCU028_RS01610 or EQW00_RS03020 or SEVCU028_RS00180). MetaNetX MNXR2903.
- 3-Oxododecanoyl-CoA + H+ + NADH <-> (S)-3-Hydroxydodecanoyl-CoA + NAD+ in the cytosol. 3-hydroxyacyl-CoA dehydrogenase (3-oxododecanoyl-CoA) (EC 1.1.1.35), encoded by ((SEVCU028_RS01610 or SEVCU028_RS00180 or EQW00_RS03020) and unknown gene) or (SEVCU028_RS00180 or EQW00_RS03020 or SEVCU028_RS01610). MetaNetX MNXR2904.
- 3-Oxotetradecanoyl-CoA + H+ + NADH <-> (S)-3-Hydroxytetradecanoyl-CoA + NAD+ in the cytosol. 3-hydroxyacyl-CoA dehydrogenase (3-oxotetradecanoyl-CoA) (EC 1.1.1.35), encoded by ((SEVCU028_RS01610 or SEVCU028_RS00180 or EQW00_RS03020) and unknown gene) or (SEVCU028_RS00180 or EQW00_RS03020 or SEVCU028_RS01610). MetaNetX MNXR2905.
- 3-oxopalmitoyl-CoA(4-) + H+ + NADH <-> (S)-3-Hydroxyhexadecanoyl-CoA + NAD+ in the cytosol. 3-hydroxyacyl-CoA dehydrogenase (3-oxohexadecanoyl-CoA) (EC 1.1.1.35), encoded by ((SEVCU028_RS01610 or EQW00_RS03020 or SEVCU028_RS00180) and unknown gene) or (SEVCU028_RS00180 or EQW00_RS03020 or SEVCU028_RS01610). MetaNetX MNXR2906.
- (2S,3S)-3-hydroxy-2-methylbutanoyl-CoA(4-) + NAD+ <-> 2-methylacetoacetyl-CoA(4-) + H+ + NADH in the cytosol. 3-hydroxyacyl-CoA dehydrogenase (2-Methylacetoacetyl-CoA) (EC 1.1.1.35), encoded by ((EQW00_RS03020 or SEVCU028_RS00180 or SEVCU028_RS01610) and unknown gene) or (SEVCU028_RS00180 or EQW00_RS03020 or SEVCU028_RS01610). MetaNetX MNXR2909.
- (3S)-3-Hydroxyadipyl-CoA + NAD+ -> H+ + NADH + 3-Oxoadipyl-CoA in the cytosol. 3-hydroxyadipyl-CoA dehydrogenase (NADH) (EC 1.1.1.35), encoded by (unknown gene and (SEVCU028_RS01610 or EQW00_RS03020 or SEVCU028_RS00180)) or (EQW00_RS03020 or SEVCU028_RS00180 or SEVCU028_RS01610). MetaNetX MNXR60328.
- Acetyl-ACP + H+ + Malonyl-[acyl-carrier protein] -> acyl carrier protein + Acetoacetyl-ACP + CO2 in the cytosol. beta-ketoacyl-ACP synthase (EC 2.3.1.41), encoded by SEVCU028_RS10775 and SEVCU028_RS10780. MetaNetX MNXR83172.
- Acetoacetyl-ACP + H+ + NADPH <-> (3R)-3-Hydroxyacyl-[acyl-carrier protein] + NADP+ in the cytosol. 3-oxoacyl-[acyl-carrier-protein] reductase (n-C4:0) (EC 1.1.1.100), encoded by SEVCU028_RS03335 or SEVCU028_RS06965. MetaNetX MNXR74285.
- (3R)-3-Hydroxyacyl-[acyl-carrier protein] -> But-2-enoyl-[acyl-carrier protein] + H2O in the cytosol. 3-hydroxyacyl-[acyl-carrier-protein] dehydratase (n-C4:0) (EC 4.2.1.59), no gene assigned. MetaNetX MNXR71008.
- But-2-enoyl-[acyl-carrier protein] + H+ + NADH -> Butyryl-ACP (n-C4:0ACP) + NAD+ in the cytosol. enoyl-[acyl-carrier-protein] reductase (NADH) (n-C4:0) (EC 1.3.1.9), encoded by SEVCU028_RS01100.
- Butyryl-ACP (n-C4:0ACP) + H+ + Malonyl-[acyl-carrier protein] -> 3-Oxohexanoyl-[acyl-carrier protein] + acyl carrier protein + CO2 in the cytosol. 3-oxoacyl-[acyl-carrier-protein] synthase (n-C6:0) (EC 2.3.1.41), encoded by SEVCU028_RS10780 and SEVCU028_RS10775. MetaNetX MNXR81385.
- 3-Oxohexanoyl-[acyl-carrier protein] + H+ + NADPH <-> (R)-3-Hydroxyhexanoyl-[acyl-carrier protein] + NADP+ in the cytosol. 3-oxoacyl-[acyl-carrier-protein] reductase (n-C6:0) (EC 1.1.1.100), encoded by SEVCU028_RS03335 or SEVCU028_RS06965. MetaNetX MNXR68190.
- (R)-3-Hydroxyhexanoyl-[acyl-carrier protein] -> H2O + trans-Hex-2-enoyl-[acyl-carrier protein] in the cytosol. 3-hydroxyacyl-[acyl-carrier-protein] dehydratase (n-C6:0) (EC 4.2.1.59), no gene assigned. MetaNetX MNXR68177.
- H+ + NADH + trans-Hex-2-enoyl-[acyl-carrier protein] -> Hexanoyl-ACP (n-C6:0ACP) + NAD+ in the cytosol. enoyl-[acyl-carrier-protein] reductase (NADH) (n-C6:0) (EC 1.3.1.9), encoded by SEVCU028_RS01100. MetaNetX MNXR68780.
- H+ + Hexanoyl-ACP (n-C6:0ACP) + Malonyl-[acyl-carrier protein] -> 3-Oxooctanoyl-[acyl-carrier protein] + acyl carrier protein + CO2 in the cytosol. 3-oxoacyl-[acyl-carrier-protein] synthase (n-C8:0) (EC 2.3.1.41), encoded by SEVCU028_RS10780 and SEVCU028_RS10775. MetaNetX MNXR81386.
- 3-Oxooctanoyl-[acyl-carrier protein] + H+ + NADPH <-> (R)-3-Hydroxyoctanoyl-[acyl-carrier protein] + NADP+ in the cytosol. 3-oxoacyl-[acyl-carrier-protein] reductase (n-C8:0) (EC 1.1.1.100), encoded by SEVCU028_RS06965 or SEVCU028_RS03335. MetaNetX MNXR68191.
- (R)-3-Hydroxyoctanoyl-[acyl-carrier protein] -> H2O + trans-Oct-2-enoyl-[acyl-carrier protein] in the cytosol. 3-hydroxyacyl-[acyl-carrier-protein] dehydratase (n-C8:0) (EC 4.2.1.59), no gene assigned. MetaNetX MNXR68178.
- H+ + NADH + trans-Oct-2-enoyl-[acyl-carrier protein] -> NAD+ + Octanoyl-ACP (n-C8:0ACP) in the cytosol. enoyl-[acyl-carrier-protein] reductase (NADH) (n-C8:0) (EC 1.3.1.9), encoded by SEVCU028_RS01100. MetaNetX MNXR68782.
- H+ + Malonyl-[acyl-carrier protein] + Octanoyl-ACP (n-C8:0ACP) -> 3-Oxodecanoyl-[acyl-carrier protein] + acyl carrier protein + CO2 in the cytosol. 3-oxoacyl-[acyl-carrier-protein] synthase (n-C10:0) (EC 2.3.1.41), encoded by SEVCU028_RS10775 and SEVCU028_RS10780. MetaNetX MNXR81380.
- 3-Oxodecanoyl-[acyl-carrier protein] + H+ + NADPH <-> (R)-3-Hydroxydecanoyl-[acyl-carrier protein] + NADP+ in the cytosol. 3-oxoacyl-[acyl-carrier-protein] reductase (n-C10:0) (EC 1.1.1.100), encoded by SEVCU028_RS06965 or SEVCU028_RS03335. MetaNetX MNXR68183.
- (R)-3-Hydroxydecanoyl-[acyl-carrier protein] -> H2O + trans-Dec-2-enoyl-[acyl-carrier protein] in the cytosol. 3-hydroxyacyl-[acyl-carrier-protein] dehydratase (n-C10:0) (EC 4.2.1.59), no gene assigned. MetaNetX MNXR68167.
- H+ + NADH + trans-Dec-2-enoyl-[acyl-carrier protein] -> Decanoyl-ACP (n-C10:0ACP) + NAD+ in the cytosol. enoyl-[acyl-carrier-protein] reductase (NADH) (n-C10:0) (EC 1.3.1.9), encoded by SEVCU028_RS01100. MetaNetX MNXR68768.
- Decanoyl-ACP (n-C10:0ACP) + H+ + Malonyl-[acyl-carrier protein] -> 3-Oxododecanoyl-[acyl-carrier protein] + acyl carrier protein + CO2 in the cytosol. 3-oxoacyl-[acyl-carrier-protein] synthase (n-C12:0) (EC 2.3.1.41), encoded by SEVCU028_RS10780 and SEVCU028_RS10775. MetaNetX MNXR81381.
- 3-Oxododecanoyl-[acyl-carrier protein] + H+ + NADPH <-> (R)-3-Hydroxydodecanoyl-[acyl-carrier protein] + NADP+ in the cytosol. 3-oxoacyl-[acyl-carrier-protein] reductase (n-C12:0) (EC 1.1.1.100), encoded by SEVCU028_RS03335 or SEVCU028_RS06965. MetaNetX MNXR68184.
- (R)-3-Hydroxydodecanoyl-[acyl-carrier protein] -> H2O + trans-Dodec-2-enoyl-[acyl-carrier protein] in the cytosol. 3-hydroxyacyl-[acyl-carrier-protein] dehydratase (n-C12:0) (EC 4.2.1.59), no gene assigned. MetaNetX MNXR68168.
- H+ + NADH + trans-Dodec-2-enoyl-[acyl-carrier protein] -> Dodecanoyl-ACP (n-C12:0ACP) + NAD+ in the cytosol. enoyl-[acyl-carrier-protein] reductase (NADH) (n-C12:0) (EC 1.3.1.9), encoded by SEVCU028_RS01100. MetaNetX MNXR68770.
- Dodecanoyl-ACP (n-C12:0ACP) + H+ + Malonyl-[acyl-carrier protein] -> 3-Oxotetradecanoyl-[acyl-carrier protein] + acyl carrier protein + CO2 in the cytosol. 3-oxoacyl-[acyl-carrier-protein] synthase (n-C14:0) (EC 2.3.1.41), encoded by SEVCU028_RS10775 and SEVCU028_RS10780. MetaNetX MNXR81382.
- 3-Oxotetradecanoyl-[acyl-carrier protein] + H+ + NADPH <-> (R)-3-Hydroxytetradecanoyl-[acyl-carrier protein] + NADP+ in the cytosol. 3-oxoacyl-[acyl-carrier-protein] reductase (n-C14:0) (EC 1.1.1.100), encoded by SEVCU028_RS06965 or SEVCU028_RS03335. MetaNetX MNXR68185.
- (R)-3-Hydroxytetradecanoyl-[acyl-carrier protein] -> H2O + trans-Tetradec-2-enoyl-[acyl-carrier protein] in the cytosol. 3-hydroxyacyl-[acyl-carrier-protein] dehydratase (n-C14:0) (EC 4.2.1.59), no gene assigned. MetaNetX MNXR68170.
- H+ + NADH + trans-Tetradec-2-enoyl-[acyl-carrier protein] -> Myristoyl-ACP (n-C14:0ACP) + NAD+ in the cytosol. enoyl-[acyl-carrier-protein] reductase (NADH) (n-C14:0) (EC 1.3.1.9), encoded by SEVCU028_RS01100. MetaNetX MNXR68773.
- H+ + Malonyl-[acyl-carrier protein] + Myristoyl-ACP (n-C14:0ACP) -> 3-Oxohexadecanoyl-[acyl-carrier protein] + acyl carrier protein + CO2 in the cytosol. 3-oxoacyl-[acyl-carrier-protein] synthase (n-C16:0) (EC 2.3.1.41), encoded by SEVCU028_RS10775 and SEVCU028_RS10780. MetaNetX MNXR81383.
- 3-Oxohexadecanoyl-[acyl-carrier protein] + H+ + NADPH <-> R-3-hydroxypalmitoyl-[acyl-carrier protein] + NADP+ in the cytosol. 3-oxoacyl-[acyl-carrier-protein] reductase (n-C16:0) (EC 1.1.1.100), encoded by SEVCU028_RS03335 or SEVCU028_RS06965. MetaNetX MNXR68186.
- R-3-hydroxypalmitoyl-[acyl-carrier protein] -> H2O + trans-Hexadec-2-enoyl-[acyl-carrier protein] in the cytosol. 3-hydroxyacyl-[acyl-carrier-protein] dehydratase (n-C16:0) (EC 4.2.1.59), no gene assigned. MetaNetX MNXR68172.
- H+ + NADH + trans-Hexadec-2-enoyl-[acyl-carrier protein] -> NAD+ + Palmitoyl-ACP (n-C16:0ACP) in the cytosol. enoyl-[acyl-carrier-protein] reductase (NADH) (n-C16:0) (EC 1.3.1.9), encoded by SEVCU028_RS01100. MetaNetX MNXR74372.
- H+ + Malonyl-[acyl-carrier protein] + Palmitoyl-ACP (n-C16:0ACP) -> 3-Oxooctadecanoyl-[acyl-carrier protein] + acyl carrier protein + CO2 in the cytosol. 3-oxoacyl-[acyl-carrier-protein] synthase (n-C18:0) (EC 2.3.1.41), encoded by SEVCU028_RS10780 and SEVCU028_RS10775. MetaNetX MNXR79893.
- 3-Oxooctadecanoyl-[acyl-carrier protein] + H+ + NADPH <-> (R)-3-Hydroxyoctadecanoyl-[acyl-carrier protein] + NADP+ in the cytosol. 3-oxoacyl-[acyl-carrier-protein] reductase (n-C18:0) (EC 1.1.1.100), encoded by SEVCU028_RS03335 or SEVCU028_RS06965. MetaNetX MNXR27735.
- (R)-3-Hydroxyoctadecanoyl-[acyl-carrier protein] -> H2O + trans-octadec-2-enoyl-[acyl-carrier protein] in the cytosol. 3-hydroxyacyl-[acyl-carrier-protein] dehydratase (n-C18:0) (EC 4.2.1.59), no gene assigned. MetaNetX MNXR27736.
- H+ + NADH + trans-octadec-2-enoyl-[acyl-carrier protein] -> NAD+ + Octadecanoyl-ACP (n-C18:0ACP) in the cytosol. enoyl-[acyl-carrier-protein] reductase (NADH) (n-C18:0) (EC 1.3.1.9), encoded by SEVCU028_RS01100. MetaNetX MNXR27738.
- arachidyl coenzyme A + H2O <-> arachidate + CoA + H+ in the cytosol. Palmitoyl Coenzyme A Hydrolase, encoded by WP_001831194.1. MetaNetX MNXR103462.